Phosphatidylcholine Biosynthesis PC(22:1(13Z)/24:0) (SMP0070387, PW071403)

Organism: Mus musculus
Category: Metabolite Pathway / Metabolic
Propagated by homology from PW015722

Description:
Phosphatidylcholines (PC) are a class of phospholipids that incorporate a phosphocholine headgroup into a diacylglycerol backbone. They are the most abundant phospholipid in eukaryotic cell membranes and has both structural and signalling roles. In eukaryotes, there exist two phosphatidylcholine biosynthesis pathways: the Kennedy pathway and the methylation pathway. The Kennedy pathway begins with the direct phosphorylation of free choline into phosphocholine followed by conversion into CDP-choline and subsequently phosphatidylcholine. It is the major synthesis route in animals. The methylation pathway involves the 3 successive methylations of phosphatidylethanolamine to form phosphatidylcholine. The first reaction of the Kennedy pathway involves the cytosol-localized enzyme choline/ethanolamine kinase catalyzing the conversion of choline into phosphocholine. Second, choline-phosphate cytidylyltransferase, localized to the endoplasmic reticulum membrane, catalyzes the conversion of phosphocholine to CDP-choline. Last, choline/ethanolaminephosphotransferase catalyzes phosphatidylcholine biosynthesis from CDP-choline. It requires either magnesium or manganese ions as cofactors. A parallel Kennedy pathway forms phosphatidylethanolamine from ethanolamine - the only difference being a different enzyme, ethanolamine-phosphate cytidylyltransferase, catalyzing the second step. Phosphatidylethanolamine is also synthesized from phosphatidylserine in the mitochondrial membrane by phosphatidylserine decarboxylase. Phosphatidylethanolamine funnels into the methylation pathway in which phosphatidylethanolamine N-methyltransferase (PEMT) then catalyzes three sequential N-methylation steps to convert phosphatidylethanolamine to phosphatidylcholine. PEMT uses S-adenosyl-L-methionine as a methyl donor.

Steps:
1. PS(22:1(13Z)/24:0) => PE(22:1(13Z)/24:0) + Carbon dioxide; enzyme: Phosphatidylserine decarboxylase proenzyme, mitochondrial (Pisd)
2. Transport: PE(22:1(13Z)/24:0) [Endoplasmic Reticulum Membrane] => PE(22:1(13Z)/24:0) [Mitochondrial membrane]
3. Transport: PE(22:1(13Z)/24:0) [Mitochondrial Inner Membrane] => PE(22:1(13Z)/24:0) [Mitochondrial membrane]
4. PE(22:1(13Z)/24:0) + S-Adenosylmethionine => PE-NMe(22:1(13Z)/24:0) + S-Adenosylhomocysteine; enzyme: Phosphatidylethanolamine N-methyltransferase (Pemt)
5. PE-NMe(22:1(13Z)/24:0) + S-Adenosylmethionine => S-Adenosylhomocysteine + PE-NMe2(22:1(13Z)/24:0); enzyme: Phosphatidylethanolamine N-methyltransferase (Pemt); EC 2.1.1.71
6. PE-NMe2(22:1(13Z)/24:0) + S-Adenosylmethionine => S-Adenosylhomocysteine + PC(22:1(13Z)/24:0); enzyme: Phosphatidylethanolamine N-methyltransferase (Pemt); EC 2.1.1.71
7. Transport: PC(22:1(13Z)/24:0) [Endoplasmic Reticulum Membrane] => PC(22:1(13Z)/24:0) [Mitochondrial membrane]
8. Ethanolamine + Adenosine triphosphate => Adenosine diphosphate + Hydrogen Ion + O-Phosphoethanolamine; enzyme: Choline kinase alpha (Chka); EC 2.7.1.82
9. Cytidine triphosphate + O-Phosphoethanolamine => CDP-Ethanolamine + Pyrophosphate; enzyme: Ethanolamine-phosphate cytidylyltransferase (Pcyt2); EC 2.7.7.14
10. DG(22:1(13Z)/24:0/0:0) + CDP-Ethanolamine => Cytidine monophosphate + PE(22:1(13Z)/24:0); enzyme: Choline/ethanolaminephosphotransferase 1 (Cept1)
11. Choline + Adenosine triphosphate => Adenosine diphosphate + Phosphorylcholine; enzyme: Choline kinase alpha (Chka)
12. Cytidine triphosphate + Phosphorylcholine => CDP-Choline + Pyrophosphate; enzyme: Choline-phosphate cytidylyltransferase A (Pcyt1a); EC 2.7.7.15
13. DG(22:1(13Z)/24:0/0:0) + CDP-Choline => Cytidine monophosphate + PC(22:1(13Z)/24:0) + Hydrogen Ion; enzyme: Choline/ethanolaminephosphotransferase 1 (Cept1)

Proteins:
Choline-phosphate cytidylyltransferase A (Pcyt1a, P49586); Ethanolamine-phosphate cytidylyltransferase (Pcyt2, Q922E4); Choline kinase alpha (Chka, O54804); Choline/ethanolaminephosphotransferase 1 (Cept1, Q8BGS7); Phosphatidylethanolamine N-methyltransferase (Pemt, Q61907); Phosphatidylserine decarboxylase proenzyme, mitochondrial (Pisd, Q8BSF4)

Metabolites:
Adenosine diphosphate; Adenosine triphosphate; CDP-Choline; CDP-Ethanolamine; Carbon dioxide; Choline; Cytidine monophosphate; Cytidine triphosphate; DG(22:1(13Z)/24:0/0:0); Ethanolamine; Hydrogen Ion; O-Phosphoethanolamine; PC(22:1(13Z)/24:0); PE(22:1(13Z)/24:0); PE-NMe(22:1(13Z)/24:0); PE-NMe2(22:1(13Z)/24:0); PS(22:1(13Z)/24:0); Phosphorylcholine; Pyrophosphate; S-Adenosylhomocysteine; S-Adenosylmethionine

References:
PMID 15489334, PMID 21183079, PMID 19468303, PMID 15161093, PMID 12693553